Gut microbiome atlas model msp_0419: One carbon pool by folate
Organism: Bifidobacterium bifidum (metagenomic species pangenome msp_0419)
14 reactions.
The model file names no subsystems; reactions are grouped by the subsystem or pathway that their identifiers have in BiGG, VMH, KEGG or MetaCyc, so a group may be only a fragment of its pathway.

- NADH + H+ + Dihydrofolate => NAD + Tetrahydrofolate in the cytosol. 5,6,7,8-Tetrahydrofolate:NAD+ oxidoreductase (EC 1.5.1.3), no gene assigned.
- ATP + Formate + Tetrahydrofolate => ADP + Phosphate + 10-Formyltetrahydrofolate in the cytosol. Formate:tetrahydrofolate ligase (ADP-forming) (EC 3.5.4.9, 6.3.4.3), no gene assigned.
- H2O + 5-10-Methenyltetrahydrofolate <=> H+ + 10-Formyltetrahydrofolate in the cytosol. 5,10-Methenyltetrahydrofolate 5-hydrolase(decyclizing) (EC 3.5.4.9, 6.3.4.3), no gene assigned.
- 10-Formyltetrahydrofolate + L-Methionyl-tRNA => H+ + Tetrahydrofolate + N-Formylmethionyl-tRNA in the cytosol. 10-Formyltetrahydrofolate:L-methionyl-tRNA N-formyltransferase (EC 2.1.2.9), no gene assigned.
- 2 NADP + Tetrahydrofolate => 2 NADPH + 2 H+ + Folate in the cytosol. dihydrofolate reductase (EC 1.5.1.3), no gene assigned.
- 2 NAD + Tetrahydrofolate <=> 2 NADH + 2 H+ + Folate in the cytosol. 5,6,7,8-Tetrahydrofolate:NAD+ oxidoreductase (EC 1.5.1.3), no gene assigned.
- NADPH + H+ + Dihydrofolate => NADP + Tetrahydrofolate in the cytosol. 5,6,7,8-Tetrahydrofolate:NADP+ oxidoreductase (EC 1.5.1.3), no gene assigned.
- NADP + 5-10-Methylenetetrahydrofolate <=> NADPH + 5-10-Methenyltetrahydrofolate in the cytosol. 5,10-methylenetetrahydrofolate:NADP+ oxidoreductase (EC 1.5.1.5), no gene assigned.
- H2O + 5-10-Methenyltetrahydrofolate + GAR => 2 H+ + Tetrahydrofolate + N-Formyl-GAR in the cytosol. rxn03005 (EC 2.1.2.2), no gene assigned.
- NADPH + H+ + 5-10-Methylenetetrahydrofolate => NADP + 5-Methyltetrahydrofolate in the cytosol. 5-methyltetrahydrofolate:NADP+ oxidoreductase (EC 1.5.1.20, 1.7.99.5), no gene assigned.
- NAD + Dihydrofolate => NADH + H+ + Folate in the cytosol. Dihydrofolate:NAD+ oxidoreductase (EC 1.5.1.3), no gene assigned.
- NADP + Dihydrofolate => NADPH + H+ + Folate in the cytosol. Dihydrofolate:NADP+ oxidoreductase (EC 1.5.1.3), no gene assigned.
- ATP + 5-Formyltetrahydrofolate => ADP + Phosphate + 5-10-Methenyltetrahydrofolate in the cytosol. 5-Formyltetrahydrofolate cyclo-ligase (ADP-forming) (EC 6.3.3.2), no gene assigned.
- NADH + H+ + 5-10-Methylenetetrahydrofolate => NAD + 5-Methyltetrahydrofolate in the cytosol. 5-methyltetrahydrofolate:NAD+ oxidoreductase (EC 1.5.1.20), no gene assigned.